Transport in an organism or community that the file does not name (part 2 of 3)
Subsystem of S98_minglc_871_04-11-2021 (andreas-wagner-uzh/community-assembly-2022), a genome-scale metabolic model of an organism or community that the file does not name. It holds 775 reactions.
The model file names no subsystems; reactions are grouped by the subsystem or pathway that their identifiers have in BiGG, VMH, KEGG or MetaCyc, so a group may be only a fragment of its pathway.

269. ijo1366_T_ECOLI_1744_FECRMtonex
   H+ [periplasm] + fecrm [extracellular space] → H+ [cytosol] + fecrm [periplasm]

270. ijo1366_T_ECOLI_1556_FECRMabcpp
   H2O [cytosol] + ATP [cytosol] + fecrm [periplasm] → ADP [cytosol] + Phosphate [cytosol] + H+ [cytosol] + fecrm [cytosol]

271. ijo1366_T_ECOLI_1505_ARBTNtpp
   H+ [periplasm] + Aerobactin minus Fe3 [cytosol] → H+ [cytosol] + arbtn [periplasm]

272. ijo1366_T_ECOLI_1506_ARBTNtex
   H+ [periplasm] + arbtn [periplasm] → H+ [cytosol] + arbtn [extracellular space]

273. ijo1366_T_ECOLI_1769_G3PEtex
   g3pe [extracellular space] ⇌ Glycerophosphoethanolamine [periplasm]

274. ijo1366_T_ECOLI_1560_G3PEabcpp
   H2O [cytosol] + ATP [cytosol] + Glycerophosphoethanolamine [periplasm] → ADP [cytosol] + Phosphate [cytosol] + H+ [cytosol] + g3pe [cytosol]

275. ijo1366_T_ECOLI_2012_PPTtex
   ppt [extracellular space] ⇌ ppt [periplasm]

276. ijo1366_T_ECOLI_2073_XYLUtex
   xylu-L [extracellular space] ⇌ xylu-L [periplasm]

277. ijo1366_T_ECOLI_1895_XYLUt2pp
   H+ [periplasm] + xylu-L [periplasm] → H+ [cytosol] + xylu-L [cytosol]

278. ijo1366_T_ECOLI_1754_FRUtex
   fru [extracellular space] ⇌ fru [periplasm]

279. ijo1366_T_ECOLI_1755_FRUptspp
   Phosphoenolpyruvate [cytosol] + fru [periplasm] → Pyruvate [cytosol] + f1p [cytosol]

280. ijo1366_T_ECOLI_1756_FRUpts2pp
   Phosphoenolpyruvate [cytosol] + fru [periplasm] → Pyruvate [cytosol] + D-fructose-6-phosphate [cytosol]

281. ijo1366_T_ECOLI_1721_FEENTERtpp
   H+ [periplasm] + Enterochelin [cytosol] → H+ [cytosol] + enter [periplasm]

282. ijo1366_T_ECOLI_1722_FEENTERtex
   H+ [periplasm] + enter [periplasm] → H+ [cytosol] + enter [extracellular space]

283. ijo1366_T_ECOLI_1621_PGP160abcpp
   H2O [cytosol] + ATP [cytosol] + Phosphatidylglycerophosphate (dihexadecanoyl, n-C16:0) [cytosol] → ADP [cytosol] + Phosphate [cytosol] + H+ [cytosol] + pgp160 [periplasm]

284. ijo1366_T_ECOLI_1897_H2tex
   h2 [extracellular space] ⇌ h2 [periplasm]

285. ijo1366_T_ECOLI_1898_H2tpp
   h2 [periplasm] ⇌ H2 [cytosol]

286. ijo1366_ECOLI_1421_HYD3pp_nottransport
   2 H+ [cytosol] + H2 [cytosol] + 2dmmq8 [cytosol] → 2-Demethylmenaquinol 8 [cytosol] + 2 H+ [periplasm]

287. ijo1366_ECOLI_1424_TMAOR2pp_nottransport
   2-Demethylmenaquinol 8 [cytosol] + H+ [periplasm] + tmao [periplasm] → H2O [periplasm] + tma [periplasm] + 2dmmq8 [cytosol]

288. ijo1366_ECOLI_1422_NADH18pp_nottransport
   NADH [cytosol] + 4 H+ [cytosol] + 2dmmq8 [cytosol] → 2-Demethylmenaquinol 8 [cytosol] + NAD [cytosol] + 3 H+ [periplasm]

289. ijo1366_ECOLI_1423_DMSOR2pp_nottransport
   2-Demethylmenaquinol 8 [cytosol] + DMSO [periplasm] → H2O [periplasm] + Methyl sulfide [periplasm] + 2dmmq8 [cytosol]

290. ijo1366_T_ECOLI_1986_NO3tex
   no3 [extracellular space] ⇌ Nitrate [periplasm]

291. ijo1366_T_ECOLI_2041_THYMtex
   thym [extracellular space] ⇌ thym [periplasm]

292. ijo1366_ECOLI_1580_LIPAabcpp_nottransport
   H2O [cytosol] + ATP [cytosol] + lipa [cytosol] → ADP [cytosol] + Phosphate [cytosol] + H+ [cytosol] + lipa [periplasm]

293. ECOLI_1932_LIPAtex_nottransport
   lipa [periplasm] → lipa [extracellular space]

294. Lipid A transport via ABC system (periplasm to extracellular)
   H2O [cytosol] + ATP [cytosol] + lipa [periplasm] → ADP [cytosol] + Phosphate [cytosol] + H+ [cytosol] + lipa [extracellular space]

295. ijo1366_T_ECOLI_1728_F6Ptex
   f6p [extracellular space] ⇌ f6p [periplasm]

296. ijo1366_T_ECOLI_1729_F6Pt6_2pp
   2 Phosphate [cytosol] + f6p [periplasm] → 2 Phosphate [periplasm] + D-fructose-6-phosphate [cytosol]

297. ijo1366_T_ECOLI_1609_PE180abcpp
   H2O [cytosol] + ATP [cytosol] + Phosphatidylethanolamine (dioctadecanoyl, n-C18:0) [cytosol] → ADP [cytosol] + Phosphate [cytosol] + H+ [cytosol] + pe180 [periplasm]

298. ijo1366_ECOLI_1474_ATPS4rpp_nottransport
   ADP [cytosol] + Phosphate [cytosol] + 4 H+ [periplasm] ⇌ H2O [cytosol] + ATP [cytosol] + 3 H+ [cytosol]

299. ijo1366_T_ECOLI_1914_ILEtex
   ile-L [extracellular space] ⇌ ile-L [periplasm]

300. ijo1366_T_ECOLI_1844_ILEt2rpp
   H+ [periplasm] + ile-L [periplasm] ⇌ H+ [cytosol] + L-Isoleucine [cytosol]

301. ijo1366_T_ECOLI_1574_ILEabcpp
   H2O [cytosol] + ATP [cytosol] + ile-L [periplasm] → ADP [cytosol] + Phosphate [cytosol] + H+ [cytosol] + L-Isoleucine [cytosol]

302. ijo1366_T_ECOLI_1954_MG2tex
   mg2 [extracellular space] ⇌ mg2 [periplasm]

303. ijo1366_T_ECOLI_1362_MG2t3_2pp
   2 H+ [cytosol] + mg2 [periplasm] ⇌ 2 H+ [periplasm] + Mg [cytosol]

304. ijo1366_T_ECOLI_1955_MG2tpp
   mg2 [periplasm] → Mg [cytosol]

305. ijo1366_T_ECOLI_1591_MG2uabcpp
   H2O [cytosol] + ATP [cytosol] + mg2 [periplasm] → ADP [cytosol] + Phosphate [cytosol] + H+ [cytosol] + Mg [cytosol]

306. ijo1366_T_ECOLI_1654_CGLYtex
   cgly [extracellular space] ⇌ cgly [periplasm]

307. ijo1366_T_ECOLI_1527_CGLYabcpp
   H2O [cytosol] + ATP [cytosol] + cgly [periplasm] → ADP [cytosol] + Phosphate [cytosol] + H+ [cytosol] + cgly [cytosol]

308. ijo1366_T_ECOLI_1916_INDOLEtex
   indole [extracellular space] ⇌ indole [periplasm]

309. ijo1366_T_ECOLI_1845_INDOLEt2rpp
   H+ [periplasm] + indole [periplasm] ⇌ H+ [cytosol] + indole [cytosol]

310. ijo1366_T_ECOLI_1837_INDOLEt2pp
   H+ [cytosol] + indole [cytosol] → H+ [periplasm] + indole [periplasm]

311. ijo1366_T_ECOLI_1469_ADNtex
   adn [extracellular space] ⇌ adn [periplasm]

312. ijo1366_T_ECOLI_1471_ADNt2rpp
   H+ [periplasm] + adn [periplasm] ⇌ H+ [cytosol] + adn [cytosol]

313. ijo1366_T_ECOLI_1470_ADNt2pp
   H+ [periplasm] + adn [periplasm] → H+ [cytosol] + adn [cytosol]

314. ijo1366_T_ECOLI_1384_12DGR160tipp
   12dgr160 [periplasm] → 1,2-Diacyl-sn-glycerol (dihexadecanoyl, n-C16:0) [cytosol]

315. ijo1366_T_ECOLI_1991_O2tpp
   O2 [periplasm] ⇌ O2 [cytosol]

316. ijo1366_T_ECOLI_1966_N2Otex
   n2o [extracellular space] ⇌ n2o [periplasm]

317. ijo1366_T_ECOLI_1967_N2Otpp
   n2o [periplasm] ⇌ n2o [cytosol]

318. ijo1366_T_ECOLI_1934_LYXtex
   lyx-L [extracellular space] ⇌ lyx-L [periplasm]

319. ijo1366_T_ECOLI_1857_LYXt2pp
   H+ [periplasm] + lyx-L [periplasm] → H+ [cytosol] + lyx-L [cytosol]

320. ijo1366_T_ECOLI_1435_HCINNMtex
   3hcinnm [extracellular space] ⇌ 3hcinnm [periplasm]

321. ijo1366_T_ECOLI_1436_HCINNMt2rpp
   3hcinnm [periplasm] + H+ [periplasm] ⇌ 3-hydroxycinnamic acid [cytosol] + H+ [cytosol]

322. ijo1366_T_ECOLI_1466_ACSERtex
   acser [extracellular space] ⇌ acser [periplasm]

323. ijo1366_T_ECOLI_1443_4HOXPACDtex
   4hoxpacd [extracellular space] ⇌ 4hoxpacd [periplasm]

324. ijo1366_T_ECOLI_1429_2AGPA141tipp
   2tdec7eg3p [periplasm] → 2-tetradec-7-enoyl-sn-glycerol 3-phosphate [cytosol]

325. ijo1366_T_ECOLI_1417_2AGPG181tipp
   2agpg181 [periplasm] → 2-Acyl-sn-glycero-3-phosphoglycerol (n-C18:1) [cytosol]

326. ijo1366_T_ECOLI_1660_CMPtex
   cmp [extracellular space] ⇌ cmp [periplasm]

327. ijo1366_T_ECOLI_2026_SO2tex
   so2 [extracellular space] ⇌ so2 [periplasm]

328. ijo1366_T_ECOLI_2027_SO2tpp
   so2 [periplasm] ⇌ so2 [cytosol]

329. ijo1366_T_ECOLI_2040_THRPtex
   thrp [extracellular space] ⇌ thrp [periplasm]

330. ijo1366_T_ECOLI_1759_FRUURtex
   fruur [extracellular space] ⇌ fruur [periplasm]

331. ijo1366_T_ECOLI_1760_FRUURt2rpp
   H+ [periplasm] + fruur [periplasm] ⇌ H+ [cytosol] + fruur [cytosol]

332. ijo1366_T_ECOLI_2053_TYRPtex
   tyrp [extracellular space] ⇌ tyrp [periplasm]

333. ijo1366_T_ECOLI_1599_PA141abcpp
   H2O [cytosol] + ATP [cytosol] + 1,2-ditetradec-7-enoyl-sn-glycerol 3-phosphate [cytosol] → ADP [cytosol] + Phosphate [cytosol] + H+ [cytosol] + pa141 [periplasm]

334. ijo1366_T_ECOLI_2035_TARTRtex
   tartr-L [extracellular space] ⇌ tartr-L [periplasm]

335. ijo1366_T_ECOLI_1577_K2L4Aabcpp
   H2O [cytosol] + ATP [cytosol] + kdo2lipid4 [cytosol] → ADP [cytosol] + Phosphate [cytosol] + H+ [cytosol] + kdo2lipid4 [periplasm]

336. T_ECOLI_1922_K2L4Atex
   kdo2lipid4 [periplasm] → kdo2-lipid iva [extracellular space]

337. KDO(2)-lipid IV A transport via ABC system (periplasm to extracellular)
   H2O [cytosol] + ATP [cytosol] + kdo2lipid4 [periplasm] → ADP [cytosol] + Phosphate [cytosol] + H+ [cytosol] + kdo2-lipid iva [extracellular space]

338. ijo1366_T_ECOLI_1705_DINStex
   din [extracellular space] ⇌ din [periplasm]

339. ijo1366_T_ECOLI_1706_DINSt2pp
   H+ [periplasm] + din [periplasm] → H+ [cytosol] + Deoxyinosine [cytosol]

340. ijo1366_T_ECOLI_1427_2AGPA181tipp
   2odec11eg3p [periplasm] → 2-octadec-11-enoyl-sn-glycerol 3-phosphate [cytosol]

341. ijo1366_T_ECOLI_1964_MSO3tex
   mso3 [extracellular space] ⇌ mso3 [periplasm]

342. ijo1366_T_ECOLI_1593_MSO3abcpp
   H2O [cytosol] + ATP [cytosol] + mso3 [periplasm] → ADP [cytosol] + Phosphate [cytosol] + H+ [cytosol] + mso3 [cytosol]

343. ijo1366_T_ECOLI_1430_2AGPA140tipp
   2tdecg3p [periplasm] → 2-tetradecanoyl-sn-glycerol 3-phosphate [cytosol]

344. ijo1366_T_ECOLI_1925_3PEPTtex
   LalaDgluMdap [extracellular space] ⇌ LalaDgluMdap [periplasm]

345. ijo1366_ECOLI_1926_3PEPTabcpp_nottransport
   H2O [cytosol] + ATP [cytosol] + LalaDgluMdap [periplasm] → ADP [cytosol] + Phosphate [cytosol] + H+ [cytosol] + L-alanine-D-glutamate-meso-2,6-diaminoheptanedioate [cytosol]

346. ijo1366_T_ECOLI_1781_GALCTNtex
   galctn-D [extracellular space] ⇌ galctn-D [periplasm]

347. ijo1366_T_ECOLI_1782_GALCTNt2pp
   H+ [periplasm] + galctn-D [periplasm] → H+ [cytosol] + galctn-D [cytosol]

348. ijo1366_T_ECOLI_1700_DGSNtex
   dgsn [extracellular space] ⇌ Deoxyguanosine [periplasm]

349. ijo1366_T_ECOLI_1701_DGSNt2pp
   H+ [periplasm] + Deoxyguanosine [periplasm] → H+ [cytosol] + Deoxyguanosine [cytosol]

350. ijo1366_T_ECOLI_1906_HDCEAtexi
   hdcea [extracellular space] → hdcea [periplasm]

351. ijo1366_ECOLI_1532_FACOAL161t2pp_nottransport
   ATP [cytosol] + CoA [cytosol] + H+ [periplasm] + hdcea [periplasm] → PPi [cytosol] + AMP [cytosol] + H+ [cytosol] + Hexadecenoyl-CoA (n-C16:1CoA) [cytosol]

352. ijo1366_T_ECOLI_1418_2AGPA120tipp
   2ddecg3p [periplasm] → 2-dodecanoyl-sn-glycerol 3-phosphate [cytosol]

353. ijo1366_T_ECOLI_1838_Htex
   h [extracellular space] ⇌ H+ [periplasm]

354. ijo1366_T_ECOLI_1416_2AGPG180tipp
   2agpg180 [periplasm] → 2-Acyl-sn-glycero-3-phosphoglycerol (n-C18:0) [cytosol]

355. ijo1366_T_ECOLI_1901_H2Otpp
   H2O [periplasm] ⇌ H2O [cytosol]

356. T_ECOLI_1374_MPTG
   2 uaagmda [cytosol] → 2 H+ [cytosol] + 2 C03543 [cytosol] + murein5p5p [periplasm]

357. ECOLI_1965_MPTG2_nottransport
   uaagmda [cytosol] + murein5p5p [periplasm] → H+ [cytosol] + C03543 [cytosol] + murein5p5p5p [periplasm]

358. Murein polymerizing transglycosylase 2 (three linked units)
   uaagmda [cytosol] + murein5p5p [periplasm] → H+ [cytosol] + udcpdp [cytosol] + murein5p5p5p [periplasm]

359. ijo1366_T_ECOLI_1802_GLCRtex
   glcr [extracellular space] ⇌ glcr [periplasm]

360. ijo1366_T_ECOLI_1803_GLCRt2rpp
   H+ [periplasm] + glcr [periplasm] ⇌ H+ [cytosol] + glcr [cytosol]

361. ijo1366_T_ECOLI_1472_ADOCBLtonex
   H+ [periplasm] + adocbl [extracellular space] → H+ [cytosol] + adocbl [periplasm]

362. ijo1366_T_ECOLI_1473_ADOCBLabcpp
   H2O [cytosol] + ATP [cytosol] + adocbl [periplasm] → ADP [cytosol] + Phosphate [cytosol] + H+ [cytosol] + adocbl [cytosol]

363. ijo1366_T_ECOLI_1385_12DGR161tipp
   12dgr161 [periplasm] → 1,2-Diacyl-sn-glycerol (dihexadec-9-enoyl, n-C16:1) [cytosol]

364. ECOLI_1719_ECA4COLIPAtex_nottransport
   eca4colipa [periplasm] → eca4colipa [extracellular space]

365. ijo1366_T_ECOLI_1610_PE181abcpp
   H2O [cytosol] + ATP [cytosol] + Phosphatidylethanolamine (dioctadec-11-enoyl, n-C18:1) [cytosol] → ADP [cytosol] + Phosphate [cytosol] + H+ [cytosol] + pe181 [periplasm]

366. ijo1366_T_ECOLI_2017_PTRCtex
   ptrc [extracellular space] ⇌ ptrc [periplasm]

367. ijo1366_T_ECOLI_1629_PTRCabcpp
   H2O [cytosol] + ATP [cytosol] + ptrc [periplasm] → ADP [cytosol] + Phosphate [cytosol] + H+ [cytosol] + Putrescine [cytosol]

368. ijo1366_T_ECOLI_1873_PTRCt2pp
   H+ [periplasm] + ptrc [periplasm] → H+ [cytosol] + Putrescine [cytosol]

369. ijo1366_T_ECOLI_1428_2AGPA180tipp
   2odecg3p [periplasm] → 2-octadecanoyl-sn-glycerol 3-phosphate [cytosol]

370. ijo1366_T_ECOLI_1618_PGP120abcpp
   H2O [cytosol] + ATP [cytosol] + Phosphatidylglycerophosphate (didodecanoyl, n-C12:0) [cytosol] → ADP [cytosol] + Phosphate [cytosol] + H+ [cytosol] + pgp120 [periplasm]

371. ijo1366_T_ECOLI_1439_3UMPtex
   3ump [extracellular space] ⇌ 3ump [periplasm]

372. ijo1366_T_ECOLI_1820_GLYCtpp
   glyc [cytosol] ⇌ glyc [periplasm]

373. ijo1366_T_ECOLI_1821_GLYCtex
   glyc [extracellular space] ⇌ glyc [periplasm]

374. ijo1366_T_ECOLI_1900_H2Otex
   h2o [extracellular space] ⇌ H2O [periplasm]

375. ijo1366_T_ECOLI_1382_12DGR140tipp
   12dgr140 [periplasm] → 1,2-Diacyl-sn-glycerol (ditetradecanoyl, n-C14:0) [cytosol]

376. ijo1366_T_ECOLI_1745_FEENTERtonex
   H+ [periplasm] + feenter [extracellular space] → H+ [cytosol] + feenter [periplasm]

377. ijo1366_T_ECOLI_1557_FEENTERabcpp
   H2O [cytosol] + ATP [cytosol] + feenter [periplasm] → ADP [cytosol] + Phosphate [cytosol] + H+ [cytosol] + feenter [cytosol]

378. T_ECOLI_1742_FECRMUtpp
   H+ [periplasm] + fecrm-un [cytosol] → H+ [cytosol] + fecrm-un [periplasm]

379. T_ECOLI_1743_FECRMUtex
   H+ [periplasm] + fecrm-un [periplasm] → H+ [cytosol] + fecrm-un [extracellular space]

380. Ferrichrome (minus Fe) secretion (to extracellular)
   H+ [periplasm] + fecrm-un [periplasm] → H+ [cytosol] + fecrm-un [extracellular space]

381. ijo1366_T_ECOLI_2066_URItex
   uri [extracellular space] ⇌ uri [periplasm]

382. ijo1366_T_ECOLI_1889_URIt2pp
   H+ [periplasm] + uri [periplasm] → H+ [cytosol] + uri [cytosol]

383. ijo1366_T_ECOLI_1890_URIt2rpp
   H+ [periplasm] + uri [periplasm] ⇌ H+ [cytosol] + uri [cytosol]

384. ijo1366_T_ECOLI_1407_2AGPE160tipp
   2agpe160 [periplasm] → 2-Acyl-sn-glycero-3-phosphoethanolamine (n-C16:0) [cytosol]

385. ijo1366_T_ECOLI_1675_CSNtex
   csn [extracellular space] ⇌ csn [periplasm]

386. ijo1366_T_ECOLI_1676_CSNt2pp
   H+ [periplasm] + csn [periplasm] → H+ [cytosol] + csn [cytosol]

387. ijo1366_T_ECOLI_1778_GAL1Ptex
   gal1p [extracellular space] ⇌ gal1p [periplasm]

388. ijo1366_T_ECOLI_1937_MALTtexi
   malt [extracellular space] → Maltose [periplasm]

389. ijo1366_T_ECOLI_1582_MALTabcpp
   H2O [cytosol] + ATP [cytosol] + Maltose [periplasm] → ADP [cytosol] + Phosphate [cytosol] + H+ [cytosol] + Maltose [cytosol]

390. ijo1366_T_ECOLI_1691_DADNtex
   dad-2 [extracellular space] ⇌ dad-2 [periplasm]

391. ijo1366_T_ECOLI_1692_DADNt2pp
   H+ [periplasm] + dad-2 [periplasm] → H+ [cytosol] + dad-2 [cytosol]

392. ijo1366_T_ECOLI_2025_SKMtex
   skm [extracellular space] ⇌ skm [periplasm]

393. ijo1366_T_ECOLI_1878_SKMt2pp
   H+ [periplasm] + skm [periplasm] → H+ [cytosol] + skm [cytosol]

394. ijo1366_T_ECOLI_1608_PE161abcpp
   H2O [cytosol] + ATP [cytosol] + Phosphatidylethanolamine (dihexadec-9enoyl, n-C16:1) [cytosol] → ADP [cytosol] + Phosphate [cytosol] + H+ [cytosol] + pe161 [periplasm]

395. ijo1366_T_ECOLI_1702_DHAtex
   dha [extracellular space] ⇌ dha [periplasm]

396. ijo1366_T_ECOLI_1703_DHAtpp
   dha [periplasm] ⇌ dha [cytosol]

397. ijo1366_T_ECOLI_1913_IDONtex
   idon-L [extracellular space] ⇌ idon-L [periplasm]

398. ijo1366_T_ECOLI_1843_IDONt2rpp
   H+ [periplasm] + idon-L [periplasm] ⇌ H+ [cytosol] + idon-L [cytosol]

399. ijo1366_T_ECOLI_1704_DIMPtex
   dimp [extracellular space] ⇌ dimp [periplasm]

400. ijo1366_T_ECOLI_1950_METDtex
   met-D [extracellular space] ⇌ met-D [periplasm]

401. ijo1366_T_ECOLI_1587_METDabcpp
   H2O [cytosol] + ATP [cytosol] + met-D [periplasm] → ADP [cytosol] + Phosphate [cytosol] + H+ [cytosol] + met-D [cytosol]

402. ijo1366_ECOLI_2060_ULA4Ntppi_nottransport
   Undecaprenyl phosphate-4-amino-4-deoxy-L-arabinose [cytosol] → uLa4n [periplasm]

403. ijo1366_T_ECOLI_2044_TMAOtex
   tmao [extracellular space] ⇌ tmao [periplasm]

404. ijo1366_T_ECOLI_1977_NH4tpp
   nh4 [periplasm] ⇌ NH3 [cytosol]

405. ijo1366_T_ECOLI_1511_ASCBtex
   ascb-L [extracellular space] ⇌ ascb-L [periplasm]

406. ijo1366_T_ECOLI_1512_ASCBptspp
   ascb-L [periplasm] + Phosphoenolpyruvate [cytosol] → Pyruvate [cytosol] + L-ascorbate-6-phosphate [cytosol]

407. ijo1366_T_ECOLI_1415_2AGPG161tipp
   2agpg161 [periplasm] → 2-Acyl-sn-glycero-3-phosphoglycerol (n-C16:1) [cytosol]

408. ijo1366_T_ECOLI_2029_SO4tex
   so4 [extracellular space] ⇌ so4 [periplasm]

409. ijo1366_T_ECOLI_1631_SULabcpp
   H2O [cytosol] + ATP [cytosol] + so4 [periplasm] → ADP [cytosol] + Phosphate [cytosol] + Sulfate [cytosol] + H+ [cytosol]

410. Sulfate transport in via proton symport (periplasm to cytoplasm)
   so4 [periplasm] + H+ [periplasm] → Sulfate [cytosol] + H+ [cytosol]

411. ijo1366_T_ECOLI_2056_UDPACGALtex
   udpacgal [extracellular space] ⇌ udpacgal [periplasm]

412. ijo1366_T_ECOLI_1994_OCDCEAtexi
   ocdcea [extracellular space] → ocdcea [periplasm]

413. ijo1366_ECOLI_1535_FACOAL181t2pp_nottransport
   ATP [cytosol] + CoA [cytosol] + H+ [periplasm] + ocdcea [periplasm] → PPi [cytosol] + AMP [cytosol] + H+ [cytosol] + Octadecenoyl-CoA (n-C18:1CoA) [cytosol]

414. ijo1366_T_ECOLI_1794_GDPtex
   gdp [extracellular space] ⇌ gdp [periplasm]

415. ijo1366_ECOLI_1540_COLIPAabcpp_nottransport
   H2O [cytosol] + ATP [cytosol] + Core oligosaccharide lipid A [cytosol] → ADP [cytosol] + Phosphate [cytosol] + H+ [cytosol] + colipa [periplasm]

416. ECOLI_1666_COLIPAtex_nottransport
   colipa [periplasm] → colipa [extracellular space]

417. Core oligosaccharide lipid A transport via ABC system (periplasm to extracellular)
   H2O [cytosol] + ATP [cytosol] + colipa [periplasm] → ADP [cytosol] + Phosphate [cytosol] + H+ [cytosol] + colipa [extracellular space]

418. ijo1366_T_ECOLI_1933_LYStex
   lys-L [extracellular space] ⇌ lys-L [periplasm]

419. ijo1366_T_ECOLI_1856_LYSt2pp
   lys-L [periplasm] + H+ [periplasm] → L-Lysine [cytosol] + H+ [cytosol]

420. ijo1366_T_ECOLI_1855_LYSt3pp
   L-Lysine [cytosol] + H+ [periplasm] → lys-L [periplasm] + H+ [cytosol]

421. ijo1366_T_ECOLI_1394_CADVtpp
   lys-L [periplasm] + H+ [periplasm] + 15dap [cytosol] → L-Lysine [cytosol] + H+ [cytosol] + 15dap [periplasm]

422. ijo1366_T_ECOLI_1395_DAPtex
   15dap [extracellular space] ⇌ 15dap [periplasm]

423. ijo1366_T_ECOLI_1581_LYSabcpp
   H2O [cytosol] + ATP [cytosol] + lys-L [periplasm] → ADP [cytosol] + Phosphate [cytosol] + L-Lysine [cytosol] + H+ [cytosol]

424. ijo1366_T_ECOLI_1397_23CCMPtex
   23ccmp [extracellular space] ⇌ 23ccmp [periplasm]

425. ijo1366_T_ECOLI_1708_DMSOtex
   dmso [extracellular space] ⇌ DMSO [periplasm]

426. ijo1366_T_ECOLI_1513_ASNtex
   asn-L [extracellular space] ⇌ asn-L [periplasm]

427. ijo1366_T_ECOLI_1514_ASNabcpp
   H2O [cytosol] + ATP [cytosol] + asn-L [periplasm] → ADP [cytosol] + Phosphate [cytosol] + H+ [cytosol] + L-Asparagine [cytosol]

428. ijo1366_T_ECOLI_1515_ASNt2rpp
   H+ [periplasm] + asn-L [periplasm] ⇌ H+ [cytosol] + L-Asparagine [cytosol]

429. ijo1366_T_ECOLI_1833_GTPtex
   gtp [extracellular space] ⇌ gtp [periplasm]

430. ijo1366_T_ECOLI_1710_DOPAtex
   dopa [extracellular space] ⇌ dopa [periplasm]

431. ijo1366_T_ECOLI_1796_GLCtex
   glc-D [extracellular space] ⇌ glc-D [periplasm]

432. ijo1366_T_ECOLI_1797_GLCt2pp
   glc-D [periplasm] + H+ [periplasm] → D-Glucose [cytosol] + H+ [cytosol]

433. ijo1366_T_ECOLI_1799_GLCptspp
   glc-D [periplasm] + Phosphoenolpyruvate [cytosol] → Pyruvate [cytosol] + D-glucose-6-phosphate [cytosol]

434. ijo1366_T_ECOLI_1565_GLCabcpp
   H2O [cytosol] + ATP [cytosol] + glc-D [periplasm] → ADP [cytosol] + Phosphate [cytosol] + D-Glucose [cytosol] + H+ [cytosol]

435. ijo1366_T_ECOLI_1396_23CAMPtex
   23camp [extracellular space] ⇌ 23camp [periplasm]

436. ijo1366_T_ECOLI_1822_GLYC2Ptex
   glyc2p [extracellular space] ⇌ glyc2p [periplasm]

437. Sn-Glycerol 2-phosphate transport via ABC system (periplasm)
   H2O [cytosol] + ATP [cytosol] + glyc2p [periplasm] → ADP [cytosol] + Phosphate [cytosol] + H+ [cytosol] + Glycerol 2-phosphate; C02979 [cytosol]

438. ijo1366_T_ECOLI_1434_3GMPtex
   3gmp [extracellular space] ⇌ 3gmp [periplasm]

439. ijo1366_T_ECOLI_1664_COBALT2tex
   cobalt2 [extracellular space] ⇌ cobalt2 [periplasm]

440. ijo1366_T_ECOLI_1665_COBALT2tpp
   cobalt2 [periplasm] → Co2+ [cytosol]

441. ijo1366_T_ECOLI_1539_COBALT2abcpp
   H2O [cytosol] + ATP [cytosol] + Co2+ [cytosol] → ADP [cytosol] + Phosphate [cytosol] + H+ [cytosol] + cobalt2 [periplasm]

442. ijo1366_T_ECOLI_1663_COBALT2t3pp
   H+ [periplasm] + Co2+ [cytosol] → H+ [cytosol] + cobalt2 [periplasm]

443. ijo1366_T_ECOLI_1381_12DGR120tipp
   12dgr120 [periplasm] → 1,2-Diacyl-sn-glycerol (didodecanoyl, n-C12:0) [cytosol]

444. ijo1366_T_ECOLI_1807_GLNtex
   gln-L [extracellular space] ⇌ gln-L [periplasm]

445. ijo1366_T_ECOLI_1566_GLNabcpp
   H2O [cytosol] + ATP [cytosol] + gln-L [periplasm] → ADP [cytosol] + Phosphate [cytosol] + L-Glutamine [cytosol] + H+ [cytosol]

446. ijo1366_T_ECOLI_1402_26DAHtex
   26dap-M [extracellular space] ⇌ 26dap-M [periplasm]

447. ijo1366_T_ECOLI_1403_DAPabcpp
   H2O [cytosol] + ATP [cytosol] + 26dap-M [periplasm] → ADP [cytosol] + Phosphate [cytosol] + H+ [cytosol] + 26dap-M [cytosol]

448. ijo1366_T_ECOLI_1619_PGP140abcpp
   H2O [cytosol] + ATP [cytosol] + Phosphatidylglycerophosphate (ditetradecanoyl, n-C14:0) [cytosol] → ADP [cytosol] + Phosphate [cytosol] + H+ [cytosol] + pgp140 [periplasm]

449. ijo1366_ECOLI_2062_ECAtpp_nottransport
   Undecaprenyl-diphospho N-acetylglucosamine-N-acetylmannosaminuronate-N-acetamido-4,6-dideoxy-D-galactose [cytosol] → unagamuf [periplasm]

450. ijo1366_T_ECOLI_2000_PEAMNtex
   peamn [extracellular space] ⇌ peamn [periplasm]

451. ijo1366_T_ECOLI_2019_R5Ptex
   r5p [extracellular space] ⇌ r5p [periplasm]

452. ijo1366_T_ECOLI_1921_Ktex
   k [extracellular space] ⇌ k [periplasm]

453. ijo1366_T_ECOLI_1849_Kt2pp
   H+ [periplasm] + k [periplasm] → H+ [cytosol] + K+ [cytosol]

454. ijo1366_T_ECOLI_1576_Kabcpp
   H2O [cytosol] + ATP [cytosol] + k [periplasm] → ADP [cytosol] + Phosphate [cytosol] + H+ [cytosol] + K+ [cytosol]

455. ijo1366_T_ECOLI_2061_UMPtex
   ump [extracellular space] ⇌ ump [periplasm]

456. ijo1366_T_ECOLI_1915_IMPtex
   imp [extracellular space] ⇌ imp [periplasm]

457. ijo1366_T_ECOLI_1962_MOBDtex
   mobd [extracellular space] ⇌ mobd [periplasm]

458. ijo1366_T_ECOLI_1592_MOBDabcpp
   H2O [cytosol] + ATP [cytosol] + mobd [periplasm] → ADP [cytosol] + Phosphate [cytosol] + H+ [cytosol] + Molybdate [cytosol]

459. ijo1366_T_ECOLI_1412_2AGPG140tipp
   2agpg140 [periplasm] → 2-Acyl-sn-glycero-3-phosphoglycerol (n-C14:0) [cytosol]

460. ijo1366_T_ECOLI_1951_METtex
   met-L [extracellular space] ⇌ met-L [periplasm]

461. ijo1366_T_ECOLI_1588_METabcpp
   H2O [cytosol] + ATP [cytosol] + met-L [periplasm] → ADP [cytosol] + Phosphate [cytosol] + L-Methionine [cytosol] + H+ [cytosol]

462. ijo1366_T_ECOLI_2063_URAtex
   ura [extracellular space] ⇌ ura [periplasm]

463. ijo1366_T_ECOLI_1888_URAt2rpp
   H+ [periplasm] + ura [periplasm] ⇌ H+ [cytosol] + ura [cytosol]

464. ijo1366_T_ECOLI_1887_URAt2pp
   H+ [periplasm] + ura [periplasm] → H+ [cytosol] + ura [cytosol]

465. ijo1366_T_ECOLI_1917_INSTtex
   inost [extracellular space] ⇌ inost [periplasm]

466. T_ECOLI_1659_CLtex
   Chloride [extracellular space] ⇌ C00115 [periplasm]

467. T_ECOLI_1358_CLt3_2pp
   H+ [cytosol] + 2 C00115 [periplasm] → H+ [periplasm] + 2 C00115 [cytosol]

468. ijo1366_T_ECOLI_1432_3AMPtex
   3amp [extracellular space] ⇌ 3amp [periplasm]

469. ijo1366_T_ECOLI_1902_H2O2tex
   h2o2 [extracellular space] ⇌ h2o2 [periplasm]

470. ijo1366_T_ECOLI_1388_12PPDRtex
   12ppd-R [extracellular space] ⇌ 12ppd-R [periplasm]

471. ijo1366_T_ECOLI_1389_12PPDRtpp
   12ppd-R [periplasm] ⇌ 12ppd-R [cytosol]

472. ijo1366_T_ECOLI_1613_PG141abcpp
   H2O [cytosol] + ATP [cytosol] + Phosphatidylglycerol (ditetradec-7-enoyl, n-C14:1) [cytosol] → ADP [cytosol] + Phosphate [cytosol] + H+ [cytosol] + pg141 [periplasm]

473. ijo1366_T_ECOLI_1770_G3PGtex
   g3pg [extracellular space] ⇌ g3pg [periplasm]

474. ijo1366_T_ECOLI_1561_G3PGabcpp
   H2O [cytosol] + ATP [cytosol] + g3pg [periplasm] → ADP [cytosol] + Phosphate [cytosol] + H+ [cytosol] + Glycerophosphoglycerol [cytosol]

475. T_ECOLI_1049_DM_HMFURN
   4-hydroxy-5-methyl-3(2H)-furanone [cytosol] → 4-hydroxy-5-methyl-3(2H)-furanone [extracellular space]

476. ijo1366_T_ECOLI_1602_PA180abcpp
   H2O [cytosol] + ATP [cytosol] + 1,2-dioctadecanoyl-sn-glycerol 3-phosphate [cytosol] → ADP [cytosol] + Phosphate [cytosol] + H+ [cytosol] + pa180 [periplasm]

477. ijo1366_T_ECOLI_1974_NACtex
   nac [extracellular space] ⇌ nac [periplasm]

478. ijo1366_T_ECOLI_1975_NACtpp
   nac [periplasm] → Niacin [cytosol]

479. ijo1366_T_ECOLI_2030_SPMDtex
   spmd [extracellular space] ⇌ spmd [periplasm]

480. ijo1366_T_ECOLI_1632_SPMDabcpp
   H2O [cytosol] + ATP [cytosol] + spmd [periplasm] → ADP [cytosol] + Phosphate [cytosol] + H+ [cytosol] + Spermidine [cytosol]

481. Spermidine transport out via proton antiport (periplasm)
   H+ [periplasm] + Spermidine [cytosol] → H+ [cytosol] + spmd [periplasm]

482. ijo1366_T_ECOLI_2051_TYMtex
   tym [extracellular space] ⇌ tym [periplasm]

483. ijo1366_T_ECOLI_1667_CPGNUtpp
   H+ [periplasm] + cpgn-un [cytosol] → H+ [cytosol] + cpgn-un [periplasm]

484. ijo1366_T_ECOLI_1668_CPGNUtex
   H+ [periplasm] + cpgn-un [periplasm] → H+ [cytosol] + cpgn-un [extracellular space]

485. ijo1366_T_ECOLI_1696_DCYTtex
   dcyt [extracellular space] ⇌ dcyt [periplasm]

486. ijo1366_T_ECOLI_1697_DCYTt2pp
   H+ [periplasm] + dcyt [periplasm] → H+ [cytosol] + Deoxycytidine [cytosol]

487. ijo1366_T_ECOLI_1383_12DGR141tipp
   12dgr141 [periplasm] → 1,2-Diacyl-sn-glycerol (ditetradec-7-enoyl, n-C14:1) [cytosol]

488. ijo1366_T_ECOLI_2011_PPPNtex
   pppn [extracellular space] ⇌ Phenylpropanoate [periplasm]

489. ijo1366_T_ECOLI_1870_PPPNt2rpp
   H+ [periplasm] + Phenylpropanoate [periplasm] ⇌ H+ [cytosol] + Phenylpropanoate [cytosol]

490. ijo1366_T_ECOLI_1791_GAMAN6Ptex
   gam6p [extracellular space] ⇌ gam6p [periplasm]

491. ijo1366_T_ECOLI_1792_GAM6Pt6_2pp
   2 Phosphate [cytosol] + gam6p [periplasm] → 2 Phosphate [periplasm] + gam6p [cytosol]

492. ijo1366_T_ECOLI_1646_CA2t3pp
   Ca2+ [cytosol] + H+ [periplasm] → ca2 [periplasm] + H+ [cytosol]

493. ijo1366_T_ECOLI_1738_FE3DHBZStonex
   H+ [periplasm] + fe3dhbzs [extracellular space] → H+ [cytosol] + fe3dhbzs [periplasm]

494. ijo1366_T_ECOLI_1554_FE3DHBZSabcpp
   H2O [cytosol] + ATP [cytosol] + fe3dhbzs [periplasm] → ADP [cytosol] + Phosphate [cytosol] + H+ [cytosol] + Ferric 2,3-dihydroxybenzoylserine [cytosol]

495. ijo1366_T_ECOLI_1956_MINOHPtexi
   minohp [extracellular space] → minohp [periplasm]

496. ijo1366_T_ECOLI_2049_TTDCEAtexi
   ttdcea [extracellular space] → ttdcea [periplasm]

497. ijo1366_ECOLI_1538_FACOAL141t2pp_nottransport
   ATP [cytosol] + CoA [cytosol] + H+ [periplasm] + ttdcea [periplasm] → PPi [cytosol] + AMP [cytosol] + H+ [cytosol] + Tetradecenoyl-CoA (n-C14:1CoA) [cytosol]

498. ijo1366_T_ECOLI_2024_SERtex
   ser-L [extracellular space] ⇌ ser-L [periplasm]

499. ijo1366_T_ECOLI_1795_GLCtexi
   glc-D [extracellular space] → glc-D [periplasm]

500. ijo1366_T_ECOLI_2048_TTDCAtexi
   ttdca [extracellular space] → ttdca [periplasm]

501. ijo1366_ECOLI_1537_FACOAL140t2pp_nottransport
   ATP [cytosol] + CoA [cytosol] + H+ [periplasm] + ttdca [periplasm] → PPi [cytosol] + AMP [cytosol] + H+ [cytosol] + tdcoa [cytosol]

502. ijo1366_T_ECOLI_1695_DCMPtex
   dcmp [extracellular space] ⇌ dcmp [periplasm]

503. ijo1366_T_ECOLI_1624_PGP181abcpp
   H2O [cytosol] + ATP [cytosol] + Phosphatidylglycerophosphate (dioctadec-11-enoyl, n-C18:1) [cytosol] → ADP [cytosol] + Phosphate [cytosol] + H+ [cytosol] + pgp181 [periplasm]

504. ijo1366_T_ECOLI_1949_MELIBtex
   melib [extracellular space] ⇌ melib [periplasm]

505. ijo1366_T_ECOLI_1859_MELIBt2pp
   H+ [periplasm] + melib [periplasm] → H+ [cytosol] + melib [cytosol]

506. ijo1366_T_ECOLI_1858_MELIBt3ipp
   H+ [periplasm] + melib [cytosol] → H+ [cytosol] + melib [periplasm]

507. ijo1366_T_ECOLI_1607_PE160abcpp
   H2O [cytosol] + ATP [cytosol] + Phosphatidylethanolamine (dihexadecanoyl, n-C16:0) [cytosol] → ADP [cytosol] + Phosphate [cytosol] + H+ [cytosol] + pe160 [periplasm]

508. ijo1366_T_ECOLI_1905_HDCAtexi
   hdca [extracellular space] → hdca [periplasm]

509. ijo1366_ECOLI_1531_FACOAL160t2pp_nottransport
   ATP [cytosol] + CoA [cytosol] + H+ [periplasm] + hdca [periplasm] → PPi [cytosol] + AMP [cytosol] + H+ [cytosol] + Palmitoyl-CoA [cytosol]

510. ijo1366_T_ECOLI_1920_ISETACtex
   isetac [extracellular space] ⇌ isetac [periplasm]

511. ijo1366_T_ECOLI_1575_ISETACabcpp
   H2O [cytosol] + ATP [cytosol] + isetac [periplasm] → ADP [cytosol] + Phosphate [cytosol] + H+ [cytosol] + isetac [cytosol]

512. ijo1366_T_ECOLI_1942_MALTTTRtexi
   maltttr [extracellular space] → maltttr [periplasm]

513. ijo1366_T_ECOLI_1586_MALTTTRabcpp
   H2O [cytosol] + ATP [cytosol] + maltttr [periplasm] → ADP [cytosol] + Phosphate [cytosol] + H+ [cytosol] + maltttr [cytosol]

514. T_ECOLI_1746_FEOXAMUtpp
   H+ [periplasm] + feoxam-un [cytosol] → H+ [cytosol] + feoxam-un [periplasm]

515. T_ECOLI_1747_FEOXAMUtex
   H+ [periplasm] + feoxam-un [periplasm] → H+ [cytosol] + feoxam-un [extracellular space]

516. Ferroxamine (minus Fe3) secretion (to extracellular)
   H+ [periplasm] + feoxam-un [periplasm] → H+ [cytosol] + feoxam-un [extracellular space]

517. ijo1366_T_ECOLI_1995_OCTAtex
   octanoate [extracellular space] ⇌ octa [periplasm]

518. ijo1366_ECOLI_1536_FACOAL80t2pp_nottransport
   ATP [cytosol] + CoA [cytosol] + H+ [periplasm] + octa [periplasm] → PPi [cytosol] + AMP [cytosol] + H+ [cytosol] + occoa [cytosol]

519. ijo1366_T_ECOLI_1494_AMPtex
   amp [extracellular space] ⇌ amp [periplasm]

520. ijo1366_T_ECOLI_1717_DURItex
   duri [extracellular space] ⇌ duri [periplasm]

521. ijo1366_T_ECOLI_1718_DURIt2pp
   H+ [periplasm] + duri [periplasm] → H+ [cytosol] + Deoxyuridine [cytosol]

522. ijo1366_T_ECOLI_2020_RIBtex
   rib-D [extracellular space] ⇌ rib-D [periplasm]

523. ijo1366_T_ECOLI_1630_RIBabcpp
   H2O [cytosol] + ATP [cytosol] + rib-D [periplasm] → ADP [cytosol] + Phosphate [cytosol] + H+ [cytosol] + rib-D [cytosol]

524. ijo1366_T_ECOLI_1370_THD2pp
   NADH [cytosol] + NADP [cytosol] + 2 H+ [periplasm] → NAD [cytosol] + NADPH [cytosol] + 2 H+ [cytosol]

525. ijo1366_T_ECOLI_1480_BALAtex
   ala-B [extracellular space] ⇌ ala-B [periplasm]

526. ijo1366_T_ECOLI_1481_BALAt2pp
   H+ [periplasm] + ala-B [periplasm] → H+ [cytosol] + ala-B [cytosol]

527. ijo1366_T_ECOLI_2058_UDPGALtex
   udpgal [extracellular space] ⇌ udpgal [periplasm]

528. ijo1366_T_ECOLI_1444_5DGLCNtex
   5dglcn [extracellular space] ⇌ 5dglcn [periplasm]

529. ijo1366_T_ECOLI_1445_5DGLCNt2rpp
   H+ [periplasm] + 5dglcn [periplasm] ⇌ H+ [cytosol] + 5dglcn [cytosol]

530. ijo1366_T_ECOLI_1952_METSOX2tex
   metsox-R-L [extracellular space] ⇌ metsox-R-L [periplasm]